Fructose and mannose metabolism in Lactobacillus crispatus
Subsystem of Lactobacillus crispatus strain UMNLC25 (Tjmoutinho/Lactobacillus), a genome-scale metabolic model of Lactobacillus crispatus. It holds 7 reactions and 7 genes.
The model file names no subsystems; reactions are grouped by the subsystem or pathway that their identifiers have in BiGG, VMH, KEGG or MetaCyc, so a group may be only a fragment of its pathway.

- NAD + Sorbitol 6-phosphate <-> NADH + H+ + D-fructose-6-phosphate in the cytosol. D-sorbitol-6-phosphate:NAD 2-oxidoreductase (EC 1.1.1.140), encoded by 47770__SBML_DOTXSBML_DOT__peg_._1926 or 47770__SBML_DOTXSBML_DOT__peg_._1926.
- ATP + L-Fucose <-> ADP + H+ + L-Fucose 1-phosphate in the cytosol. ATP:6-deoxy-L-galactose 1-phosphotransferase (EC 2.7.1.52), encoded by 47770__SBML_DOTXSBML_DOT__peg_._1148.
- ATP + D-Fructose <-> ADP + H+ + D-fructose-1-phosphate in the cytosol. ATP:D-fructose 1-phosphotransferase (EC 2.7.1.3), encoded by 47770__SBML_DOTXSBML_DOT__peg_._1577.
- ATP + D-fructose-1-phosphate <-> ADP + H+ + D-fructose-1,6-bisphosphate in the cytosol. ATP:D-fructose-1-phosphate 6-phosphotransferase (EC 2.7.1.56), encoded by 47770__SBML_DOTXSBML_DOT__peg_._1148 or 47770__SBML_DOTXSBML_DOT__peg_._881.
- D-fructose-1-phosphate <-> Glycerone-phosphate + D-Glyceraldehyde in the cytosol. D-Fructose 1-phosphate D-glyceraldehyde-3-phosphate-lyase (EC 4.1.2.13), encoded by 47770__SBML_DOTXSBML_DOT__peg_._27.
- L-Rhamnulose 1-phosphate <-> Glycerone-phosphate + L-Lactaldehyde in the cytosol. L-Rhamnulose-1-phosphate lactaldehyde-lyase (EC 4.1.2.19), encoded by 47770__SBML_DOTXSBML_DOT__peg_._963.
- ATP + D-Glyceraldehyde <-> ADP + H+ + Glyceraldehyde3-phosphate in the cytosol. ATP:D-glyceraldehyde 3-phosphotransferase (EC 2.7.1.28), encoded by 47770__SBML_DOTXSBML_DOT__peg_._395.

Genes: 47770__SBML_DOTXSBML_DOT__peg_._395, 47770__SBML_DOTXSBML_DOT__peg_._1148, 47770__SBML_DOTXSBML_DOT__peg_._881, 47770__SBML_DOTXSBML_DOT__peg_._1926, 47770__SBML_DOTXSBML_DOT__peg_._1577, 47770__SBML_DOTXSBML_DOT__peg_._27, 47770__SBML_DOTXSBML_DOT__peg_._963